JX_bin_10_pep (JianfengLiu1/Biohydrogen_GEMs_iMeta): Alanine and Aspartate Metabolism
Organism: an organism or community that the file does not name
3 reactions and 4 genes.
The model file names no subsystems; reactions are grouped by the subsystem or pathway that their identifiers have in BiGG, VMH, KEGG or MetaCyc, so a group may be only a fragment of its pathway.

1. Alanine racemase, EC 5.1.1.1
   L-Alanine <-> D-Alanine  (cytosol)
   Genes: JX_bin_10_GM000871 or JX_bin_10_GM001501
   Rhea 20249, 20250; KEGG R00401; MetaNetX MNXR95693

2. L-alanine transaminase, EC 2.6.1.2
   2-Oxoglutarate + L-Alanine <-> L-Glutamate + Pyruvate  (cytosol)
   Genes: JX_bin_10_GM000157
   Rhea 19453, 19454; KEGG R00258; MetaNetX MNXR95698

3. E L-alanine-alpha-keto acid aminotransferase, EC 2.6.1.12
   L-Alanine + Oxaloacetate <-> L-Aspartate + Pyruvate  (cytosol)
   Genes: JX_bin_10_GM001496
   KEGG R00400; MetaNetX MNXR96100